Thiamine metabolism in Streptococcus pneumoniae TCH8431/19A
Subsystem of 525381.4 (emmamglass/Bacterial_Pathogens_GENRE_Database), a genome-scale metabolic model of Streptococcus pneumoniae TCH8431/19A. It holds 9 reactions and 12 genes.
The model file names no subsystems; reactions are grouped by the subsystem or pathway that their identifiers have in BiGG, VMH, KEGG or MetaCyc, so a group may be only a fragment of its pathway.
Identifiers like snt:SPT_0738 are KEGG genes, often of other species, which seem to stand in for this genome's matching genes.

reaction | equation | compartment | EC | gene rule | PMID
Thiamin Hydrolase | Toxopyrimidine + 4-Methyl-5--2-hydroxyethyl-thiazole -> H2O + Thiamin | cytosol | 3.5.99.2 | snt:SPT_0738 or spd:SPD_0622 | -
Thiamine Pyrophosphokinase | Thiamin + ATP <-> AMP + TPP + H+ | cytosol | 2.7.6.2 | snt:SPT_1961 | -
Thiamin Diphosphate Phosphohydrolase | H2O + TPP <-> Phosphate + H+ + Thiamine phosphate | cytosol | 3.6.1.15 | snt:SPT_1963 or ert:EUR_27860 or psuu:Psuf_007680 | -
Rxnqt-4191.D | Thiamine phosphate + H2O -> Phosphate + H+ + Thiamin | cytosol | 3.1.3.-, 3.1.3.100, 3.1.3.2 | snt:SPT_1963 or ert:EUR_27860 or psuu:Psuf_007680 | -
ATP:thiamine phosphotransferase | ADP + Thiamine phosphate -> ATP + Thiamin | cytosol | 2.7.1.89 | zal:AZF00_06200 | -
Tmp-Ppase | 4-Methyl-5--2-phosphoethyl-thiazole + H+ + 4-Amino-2-methyl-5-diphosphomethylpyrimidine <-> PPi + Thiamine phosphate | cytosol | 2.5.1.3 | sjj:SPJ_0665 or snt:SPT_0734 | -
Hydroxymethylpyrimidine Kinase (Phosphorylating) | ATP + Toxopyrimidine <-> ADP + H+ + 4-Amino-5-phosphomethyl-2-methylpyrimidine | cytosol | 2.7.1.49 | snc:HMPREF0837_11010 | -
Hydroxymethylpyrimidine Phosphokinase | 4-Amino-5-phosphomethyl-2-methylpyrimidine + ATP <-> 4-Amino-2-methyl-5-diphosphomethylpyrimidine + ADP | cytosol | 2.7.4.7 | snc:HMPREF0837_11010 | -
Hydroxyethylthiazole Kinase | ATP + 4-Methyl-5--2-hydroxyethyl-thiazole <-> ADP + H+ + 4-Methyl-5--2-phosphoethyl-thiazole | cytosol | 2.7.1.50 | snt:SPT_0733 or snt:SPT_0740 | -

Genes: snt:SPT_1961, snt:SPT_1963, ert:EUR_27860, psuu:Psuf_007680, snt:SPT_0738, spd:SPD_0622, zal:AZF00_06200, snc:HMPREF0837_11010, sjj:SPJ_0665, snt:SPT_0734, snt:SPT_0733, snt:SPT_0740